Fatty acid synthesis in Escherichia coli P0302293 8
Subsystem of AGORA2 Escherichia coli P0302293 8, a genome-scale metabolic model of Escherichia coli P0302293 8, version 2.01. It holds 127 reactions and 10 genes.

- 2-methylpropionyl-ACP,isobutyryl-ACP + H+ + Malonyl-[acyl-carrier protein] => 4-methyl-3-oxo-pentanoyl-ACP + acyl carrier protein + CO2 in the cytosol. 2-methylpropionyl-ACPmalonyl-[acyl-carrier-protein] C-acyltransferase (decarboxylating) (EC 2.3.1.41), encoded by ECP03022938_RS17340 and ECP03022938_RS17320. MetaNetX MNXR47568.
- 4-methyl-3-oxo-pentanoyl-ACP + H+ + NADPH <=> 4-methyl-3-hydroxy-pentanoyl-ACP + NADP+ in the cytosol. 4-methyl-3-oxo-pentanoyl-ACPNADP+ oxidoreductase (EC 1.1.1.100), encoded by ECP03022938_RS17330 or ECP03022938_RS01330. MetaNetX MNXR27684.
- 3-methylbutanoyl-ACP,isovaleryl-ACP + H+ + Malonyl-[acyl-carrier protein] => 5-methyl-3-oxo-hexanoyl-ACP + acyl carrier protein + CO2 in the cytosol. 3-methylbutanoyl-ACPmalonyl-[acyl-carrier-protein] C-acyltransferase (decarboxylating) (EC 2.3.1.41), encoded by ECP03022938_RS17340 and ECP03022938_RS17320. MetaNetX MNXR47561.
- 5-methyl-3-oxo-hexanoyl-ACP + H+ + NADPH <=> 5-methyl-3-hydroxy-hexanoyl-ACP + NADP+ in the cytosol. 5-methyl-3-oxo-hexanoyl-ACPNADP+ oxidoreductase (EC 1.1.1.100), encoded by ECP03022938_RS01330 or ECP03022938_RS17330. MetaNetX MNXR27659.
- 5-methyl-3-hydroxy-hexanoyl-ACP => 5-methyl-trans-hex-2-enoyl-ACP + H2O in the cytosol. 5-methyl-3-hydroxy-hexanoyl-ACP hydro-lyase (EC 4.2.1.59), no gene assigned. MetaNetX MNXR27660.
- 5-methyl-trans-hex-2-enoyl-ACP + H+ + NADH => 5-methyl-hexanoyl-ACP + NAD+ in the cytosol. 5-methyl-trans-hex-2-enoyl-ACPNAD+ oxidoreductase (A-specific) (EC 1.3.1.9), encoded by ECP03022938_RS16160. MetaNetX MNXR27713.
- 5-methyl-hexanoyl-ACP + H+ + Malonyl-[acyl-carrier protein] => 7-methyl-3-oxo-octanoyl-ACP + acyl carrier protein + CO2 in the cytosol. 5-methyl-hexanoyl-ACPmalonyl-[acyl-carrier-protein] C-acyltransferase (decarboxylating) (EC 2.3.1.41), encoded by ECP03022938_RS17340 and ECP03022938_RS17320. MetaNetX MNXR47562.
- 7-methyl-3-oxo-octanoyl-ACP + H+ + NADPH <=> 7-methyl-3-hydroxy-octanoyl-ACP + NADP+ in the cytosol. 7-methyl-3-oxo-octanoyl-ACPNADP+ oxidoreductase (EC 1.1.1.100), encoded by ECP03022938_RS01330 or ECP03022938_RS17330. MetaNetX MNXR27663.
- 7-methyl-3-hydroxy-octanoyl-ACP => 7-methyl-trans-oct-2-enoyl-ACP + H2O in the cytosol. 7-methyl-3-hydroxy-octanoyl-ACP hydro-lyase (EC 4.2.1.59), no gene assigned. MetaNetX MNXR27664.
- 7-methyl-trans-oct-2-enoyl-ACP + H+ + NADH => 7-methyl-octanoyl-ACP + NAD+ in the cytosol. 7-methyl-trans-oct-2-enoyl-ACPNAD+ oxidoreductase (A-specific) (EC 1.3.1.9), encoded by ECP03022938_RS16160. MetaNetX MNXR27714.
- 7-methyl-octanoyl-ACP + H+ + Malonyl-[acyl-carrier protein] => 9-methyl-3-oxo-decanoyl-ACP + acyl carrier protein + CO2 in the cytosol. 7-methyl-octanoyl-ACPmalonyl-[acyl-carrier-protein] C-acyltransferase (decarboxylating) (EC 2.3.1.41), encoded by ECP03022938_RS17320 and ECP03022938_RS17340. MetaNetX MNXR47563.
- 9-methyl-3-oxo-decanoyl-ACP + H+ + NADPH <=> 9-methyl-3-hydroxy-decanoyl-ACP + NADP+ in the cytosol. 9-methyl-3-oxo-decanoyl-ACPNADP+ oxidoreductase (EC 1.1.1.100), encoded by ECP03022938_RS17330 or ECP03022938_RS01330. MetaNetX MNXR27667.
- 9-methyl-3-hydroxy-decanoyl-ACP => 9-methyl-trans-dec-2-enoyl-ACP + H2O in the cytosol. 9-methyl-3-hydroxy-decanoyl-ACP hydro-lyase (EC 4.2.1.59), no gene assigned. MetaNetX MNXR27668.
- 9-methyl-trans-dec-2-enoyl-ACP + H+ + NADH => 9-methyl-decanoyl-ACP + NAD+ in the cytosol. 9-methyl-trans-dec-2-enoyl-ACPNAD+ oxidoreductase (A-specific) (EC 1.3.1.9), encoded by ECP03022938_RS16160. MetaNetX MNXR27715.
- 9-methyl-decanoyl-ACP + H+ + Malonyl-[acyl-carrier protein] => 11-methyl-3-oxo-dodecanoyl-ACP + acyl carrier protein + CO2 in the cytosol. 9-methyl-decanoyl-ACPmalonyl-[acyl-carrier-protein] C-acyltransferase (decarboxylating) (EC 2.3.1.41), encoded by ECP03022938_RS17320 and ECP03022938_RS17340. MetaNetX MNXR47564.
- 11-methyl-3-oxo-dodecanoyl-ACP + H+ + NADPH <=> 11-methyl-3-hydroxy-dodecanoyl-ACP + NADP+ in the cytosol. 11-methyl-3-oxo-dodecanoyl-ACPNADP+ oxidoreductase (EC 1.1.1.100), encoded by ECP03022938_RS17330 or ECP03022938_RS01330. MetaNetX MNXR27671.
- 11-methyl-3-hydroxy-dodecanoyl-ACP => 11-methyl-trans-dodec-2-enoyl-ACP + H2O in the cytosol. 11-methyl-3-hydroxy-dodecanoyl-ACP hydro-lyase (EC 4.2.1.59), no gene assigned. MetaNetX MNXR27672.
- 11-methyl-trans-dodec-2-enoyl-ACP + H+ + NADH => 11-methyl-dodecanoyl-ACP + NAD+ in the cytosol. 11-methyl-trans-dodec-2-enoyl-ACPNAD+ oxidoreductase (A-specific) (EC 1.3.1.9), encoded by ECP03022938_RS16160. MetaNetX MNXR27716.
- 11-methyl-dodecanoyl-ACP + H+ + Malonyl-[acyl-carrier protein] => 13-methyl-3-oxo-tetra-decanoyl-ACP + acyl carrier protein + CO2 in the cytosol. 11-methyl-dodecanoyl-ACPmalonyl-[acyl-carrier-protein] C-acyltransferase (decarboxylating) (EC 2.3.1.41), encoded by ECP03022938_RS17320 and ECP03022938_RS17340. MetaNetX MNXR47565.
- 13-methyl-3-oxo-tetra-decanoyl-ACP + H+ + NADPH <=> 13-methyl-3-hydroxy-tetra-decanoyl-ACP + NADP+ in the cytosol. 13-methyl-3-oxo-tetra-decanoyl-ACPNADP+ oxidoreductase (EC 1.1.1.100), encoded by ECP03022938_RS01330 or ECP03022938_RS17330. MetaNetX MNXR27675.
- 13-methyl-3-hydroxy-tetra-decanoyl-ACP => 13-methyl-trans-tetra-dec-2-enoyl-ACP + H2O in the cytosol. 13-methyl-3-hydroxy-tetra-decanoyl-ACP hydro-lyase (EC 4.2.1.59), no gene assigned. MetaNetX MNXR27676.
- 13-methyl-trans-tetra-dec-2-enoyl-ACP + H+ + NADH => 13-methyl-tetra-decanoyl-ACP + NAD+ in the cytosol. 13-methyl-trans-tetra-dec-2-enoyl-ACPNAD+ oxidoreductase (A-specific) (EC 1.3.1.9), encoded by ECP03022938_RS16160. MetaNetX MNXR27717.
- 13-methyl-tetra-decanoyl-ACP + H+ + Malonyl-[acyl-carrier protein] => 15-methyl-3-oxo-hexa-decanoyl-ACP + acyl carrier protein + CO2 in the cytosol. 13-methyl-tetra-decanoyl-ACPmalonyl-[acyl-carrier-protein] C-acyltransferase (decarboxylating) (EC 2.3.1.41), encoded by ECP03022938_RS17320 and ECP03022938_RS17340. MetaNetX MNXR47566.
- 15-methyl-3-oxo-hexa-decanoyl-ACP + H+ + NADPH <=> 15-methyl-3-hydroxy-hexa-decanoyl-ACP + NADP+ in the cytosol. 15-methyl-3-oxo-hexa-decanoyl-ACPNADP+ oxidoreductase (EC 1.1.1.100), encoded by ECP03022938_RS17330 or ECP03022938_RS01330. MetaNetX MNXR27679.
- 15-methyl-3-hydroxy-hexa-decanoyl-ACP => 15-methyl-trans-hexa-dec-2-enoyl-ACP + H2O in the cytosol. 15-methyl-3-hydroxy-hexa-decanoyl-ACP hydro-lyase (EC 4.2.1.59), no gene assigned. MetaNetX MNXR27680.
- 15-methyl-trans-hexa-dec-2-enoyl-ACP + H+ + NADH => 15-methyl-hexa-decanoyl-ACP + NAD+ in the cytosol. 15-methyl-trans-hexa-dec-2-enoyl-ACPNAD+ oxidoreductase (A-specific) (EC 1.3.1.9), encoded by ECP03022938_RS16160. MetaNetX MNXR27718.
- 2-methylbutanoyl-ACP,2-methylbutyryl-ACP + H+ + Malonyl-[acyl-carrier protein] => 4-methyl-3-oxo-hexanoyl-ACP + acyl carrier protein + CO2 in the cytosol. 4-methyl-3-oxo-hexanoyl-ACPmalonyl-[acyl-carrier-protein] C-acyltransferase (decarboxylating) (EC 2.3.1.41), encoded by ECP03022938_RS17340 and ECP03022938_RS17320. MetaNetX MNXR47554.
- 4-methyl-3-oxo-hexanoyl-ACP + H+ + NADPH <=> 4-methyl-3-hydroxy-hexanoyl-ACP + NADP+ in the cytosol. 4-methyl-3-oxo-hexanoyl-ACPNADP+ oxidoreductase (EC 1.1.1.100), encoded by ECP03022938_RS17330 or ECP03022938_RS01330. MetaNetX MNXR27634.
- 4-methyl-3-hydroxy-hexanoyl-ACP => 4-methyl-trans-hex-2-enoyl-ACP + H2O in the cytosol. 4-methyl-3-hydroxy-hexanoyl-ACP hydro-lyase (EC 4.2.1.59), no gene assigned. MetaNetX MNXR27635.
- 4-methyl-trans-hex-2-enoyl-ACP + H+ + NADH => 4-methyl-hexanoyl-ACP + NAD+ in the cytosol. 4-methyl-trans-hex-2-enoyl-ACPNAD+ oxidoreductase (A-specific) (EC 1.3.1.9), encoded by ECP03022938_RS16160. MetaNetX MNXR27707.
- 4-methyl-hexanoyl-ACP + H+ + Malonyl-[acyl-carrier protein] => 6-methyl-3-oxo-octanoyl-ACP + acyl carrier protein + CO2 in the cytosol. 4-methyl-hexanoyl-ACPmalonyl-[acyl-carrier-protein] C-acyltransferase (decarboxylating) (EC 2.3.1.41), encoded by ECP03022938_RS17320 and ECP03022938_RS17340. MetaNetX MNXR47555.
- 6-methyl-3-oxo-octanoyl-ACP + H+ + NADPH <=> 6-methyl-3-hydroxy-octanoyl-ACP + NADP+ in the cytosol. 6-methyl-3-oxo-octanoyl-ACPNADP+ oxidoreductase (EC 1.1.1.100), encoded by ECP03022938_RS17330 or ECP03022938_RS01330. MetaNetX MNXR27638.
- 6-methyl-3-hydroxy-octanoyl-ACP => 6-methyl-trans-oct-2-enoyl-ACP + H2O in the cytosol. 6-methyl-3-hydroxy-octanoyl-ACP hydro-lyase (EC 4.2.1.59), no gene assigned. MetaNetX MNXR27639.
- 6-methyl-trans-oct-2-enoyl-ACP + H+ + NADH => 6-methyl-octanoyl-ACP + NAD+ in the cytosol. 6-methyl-trans-oct-2-enoyl-ACPNAD+ oxidoreductase (A-specific) (EC 1.3.1.9), encoded by ECP03022938_RS16160. MetaNetX MNXR27708.
- 6-methyl-octanoyl-ACP + H+ + Malonyl-[acyl-carrier protein] => 8-methyl-3-oxo-decanoyl-ACP + acyl carrier protein + CO2 in the cytosol. 6-methyl-octanoyl-ACPmalonyl-[acyl-carrier-protein] C-acyltransferase (decarboxylating) (EC 2.3.1.41), encoded by ECP03022938_RS17320 and ECP03022938_RS17340. MetaNetX MNXR47556.
- 8-methyl-3-oxo-decanoyl-ACP + H+ + NADPH <=> 8-methyl-3-hydroxy-decanoyl-ACP + NADP+ in the cytosol. 8-methyl-3-oxo-decanoyl-ACPNADP+ oxidoreductase (EC 1.1.1.100), encoded by ECP03022938_RS17330 or ECP03022938_RS01330. MetaNetX MNXR27642.
- 8-methyl-3-hydroxy-decanoyl-ACP => 8-methyl-trans-dec-2-enoyl-ACP + H2O in the cytosol. 8-methyl-3-hydroxy-decanoyl-ACP hydro-lyase (EC 4.2.1.59), no gene assigned. MetaNetX MNXR27643.
- 8-methyl-trans-dec-2-enoyl-ACP + H+ + NADH => 8-methyl-decanoyl-ACP + NAD+ in the cytosol. 8-methyl-trans-dec-2-enoyl-ACPNAD+ oxidoreductase (A-specific) (EC 1.3.1.9), encoded by ECP03022938_RS16160. MetaNetX MNXR27709.
- 8-methyl-decanoyl-ACP + H+ + Malonyl-[acyl-carrier protein] => 10-methyl-3-oxo-dodecanoyl-ACP + acyl carrier protein + CO2 in the cytosol. 8-methyl-decanoyl-ACPmalonyl-[acyl-carrier-protein] C-acyltransferase (decarboxylating) (EC 2.3.1.41), encoded by ECP03022938_RS17320 and ECP03022938_RS17340. MetaNetX MNXR47557.
- 10-methyl-3-oxo-dodecanoyl-ACP + H+ + NADPH <=> 10-methyl-3-hydroxy-dodecanoyl-ACP + NADP+ in the cytosol. 10-methyl-3-oxo-dodecanoyl-ACPNADP+ oxidoreductase (EC 1.1.1.100), encoded by ECP03022938_RS17330 or ECP03022938_RS01330. MetaNetX MNXR27646.
- 10-methyl-3-hydroxy-dodecanoyl-ACP => 10-methyl-trans-dodec-2-enoyl-ACP + H2O in the cytosol. 10-methyl-3-hydroxy-dodecanoyl-ACP hydro-lyase (EC 4.2.1.59), no gene assigned. MetaNetX MNXR27647.
- 10-methyl-trans-dodec-2-enoyl-ACP + H+ + NADH => 10-methyl-dodecanoyl-ACP + NAD+ in the cytosol. 10-methyl-trans-dodec-2-enoyl-ACPNAD+ oxidoreductase (A-specific) (EC 1.3.1.9), encoded by ECP03022938_RS16160. MetaNetX MNXR27710.
- 10-methyl-dodecanoyl-ACP + H+ + Malonyl-[acyl-carrier protein] => 12-methyl-3-oxo-tetra-decanoyl-ACP + acyl carrier protein + CO2 in the cytosol. 10-methyl-dodecanoyl-ACPmalonyl-[acyl-carrier-protein] C-acyltransferase (decarboxylating) (EC 2.3.1.41), encoded by ECP03022938_RS17320 and ECP03022938_RS17340. MetaNetX MNXR47558.
- 12-methyl-3-oxo-tetra-decanoyl-ACP + H+ + NADPH <=> 12-methyl-3-hydroxy-tetra-decanoyl-ACP + NADP+ in the cytosol. 12-methyl-3-oxo-tetra-decanoyl-ACPNADP+ oxidoreductase (EC 1.1.1.100), encoded by ECP03022938_RS17330 or ECP03022938_RS01330. MetaNetX MNXR27650.
- 12-methyl-3-hydroxy-tetra-decanoyl-ACP => 12-methyl-trans-tetra-dec-2-enoyl-ACP + H2O in the cytosol. 12-methyl-3-hydroxy-tetra-decanoyl-ACP hydro-lyase (EC 4.2.1.59), no gene assigned. MetaNetX MNXR27651.
- 12-methyl-trans-tetra-dec-2-enoyl-ACP + H+ + NADH => 12-methyl-tetra-decanoyl-ACP + NAD+ in the cytosol. 12-methyl-trans-tetra-dec-2-enoyl-ACPNAD+ oxidoreductase (A-specific) (EC 1.3.1.9), encoded by ECP03022938_RS16160. MetaNetX MNXR27711.
- 12-methyl-tetra-decanoyl-ACP + H+ + Malonyl-[acyl-carrier protein] => 14-methyl-3-oxo-hexa-decanoyl-ACP + acyl carrier protein + CO2 in the cytosol. 12-methyl-tetra-decanoyl-ACPmalonyl-[acyl-carrier-protein] C-acyltransferase (decarboxylating) (EC 2.3.1.41), encoded by ECP03022938_RS17320 and ECP03022938_RS17340. MetaNetX MNXR47559.
- 14-methyl-3-oxo-hexa-decanoyl-ACP + H+ + NADPH <=> 14-methyl-3-hydroxy-hexa-decanoyl-ACP + NADP+ in the cytosol. 14-methyl-3-oxo-hexa-decanoyl-ACPNADP+ oxidoreductase (EC 1.1.1.100), encoded by ECP03022938_RS01330 or ECP03022938_RS17330. MetaNetX MNXR27654.
- 14-methyl-3-hydroxy-hexa-decanoyl-ACP => 14-methyl-trans-hexa-dec-2-enoyl-ACP + H2O in the cytosol. 14-methyl-3-hydroxy-hexa-decanoyl-ACP hydro-lyase (EC 4.2.1.59), no gene assigned. MetaNetX MNXR27655.
- 14-methyl-trans-hexa-dec-2-enoyl-ACP + H+ + NADH => 14-methyl-hexa-decanoyl-ACP + NAD+ in the cytosol. 14-methyl-trans-hexa-dec-2-enoyl-ACPNAD+ oxidoreductase (A-specific) (EC 1.3.1.9), encoded by ECP03022938_RS16160. MetaNetX MNXR27712.
- 10-methyl-trans-undec-2-enoyl-ACP + H+ + NADH => 10-methyl-undecanoyl-ACP + NAD+ in the cytosol. 10-methyl-trans-undec-2-enoyl-ACPNAD+ oxidoreductase (A-specific) (EC 1.3.1.9), encoded by ECP03022938_RS16160. MetaNetX MNXR27722.
- 10-methyl-undecanoyl-ACP + H+ + Malonyl-[acyl-carrier protein] => 12-methyl-3-oxo-tridecanoyl-ACP + acyl carrier protein + CO2 in the cytosol. 10-methyl-undecanoyl-ACPmalonyl-[acyl-carrier-protein] C-acyltransferase (decarboxylating) (EC 2.3.1.41), encoded by ECP03022938_RS17340 and ECP03022938_RS17320. MetaNetX MNXR47572.
- 12-methyl-3-oxo-tridecanoyl-ACP + H+ + NADPH <=> 12-methyl-3-hydroxy-tridecanoyl-ACP + NADP+ in the cytosol. 12-methyl-3-oxo-tridecanoyl-ACPNADP+ oxidoreductase (EC 1.1.1.100), encoded by ECP03022938_RS01330 or ECP03022938_RS17330. MetaNetX MNXR27700.
- 12-methyl-trans-tridec-2-enoyl-ACP + H+ + NADH => 12-methyl-tridecanoyl-ACP + NAD+ in the cytosol. 12-methyl-trans-tridec-2-enoyl-ACPNAD+ oxidoreductase (A-specific) (EC 1.3.1.9), encoded by ECP03022938_RS16160. MetaNetX MNXR27723.
- 12-methyl-tridecanoyl-ACP + H+ + Malonyl-[acyl-carrier protein] => 14-methyl-3-oxo-pentadecanoyl-ACP + acyl carrier protein + CO2 in the cytosol. 12-methyl-tridecanoyl-ACPmalonyl-[acyl-carrier-protein] C-acyltransferase (decarboxylating) (EC 2.3.1.41), encoded by ECP03022938_RS17340 and ECP03022938_RS17320. MetaNetX MNXR47573.
- 14-methyl-3-oxo-pentadecanoyl-ACP + H+ + NADPH <=> 14-methyl-3-hydroxy-pentadecanoyl-ACP + NADP+ in the cytosol. 14-methyl-3-oxo-pentadecanoyl-ACPNADP+ oxidoreductase (EC 1.1.1.100), encoded by ECP03022938_RS17330 or ECP03022938_RS01330. MetaNetX MNXR27704.
- 14-methyl-trans-pentadec-2-enoyl-ACP + H+ + NADH => 14-methyl-pentadecanoyl-ACP + NAD+ in the cytosol. 14-methyl-trans-pentadec-2-enoyl-ACPNAD+ oxidoreductase (A-specific) (EC 1.3.1.9), encoded by ECP03022938_RS16160. MetaNetX MNXR27724.
- 4-methyl-trans-pent-2-enoyl-ACP + H+ + NADH => 4-methyl-pentanoyl-ACP + NAD+ in the cytosol. 4-methyl-trans-pent-2-enoyl-ACPNAD+ oxidoreductase (A-specific) (EC 1.3.1.9), encoded by ECP03022938_RS16160. MetaNetX MNXR27719.
- 4-methyl-pentanoyl-ACP + H+ + Malonyl-[acyl-carrier protein] => 6-methyl-3-oxo-heptanoyl-ACP + acyl carrier protein + CO2 in the cytosol. 4-methyl-pentanoyl-ACPmalonyl-[acyl-carrier-protein] C-acyltransferase (decarboxylating) (EC 2.3.1.41), encoded by ECP03022938_RS17320 and ECP03022938_RS17340. MetaNetX MNXR47569.
- 6-methyl-3-oxo-heptanoyl-ACP + H+ + NADPH <=> 6-methyl-3-hydroxy-heptanoyl-ACP + NADP+ in the cytosol. 6-methyl-3-oxo-heptanoyl-ACPNADP+ oxidoreductase (EC 1.1.1.100), encoded by ECP03022938_RS01330 or ECP03022938_RS17330. MetaNetX MNXR27688.
- 6-methyl-trans-hept-2-enoyl-ACP + H+ + NADH => 6-methyl-heptanoyl-ACP + NAD+ in the cytosol. 6-methyl-trans-hept-2-enoyl-ACPNAD+ oxidoreductase (A-specific) (EC 1.3.1.9), encoded by ECP03022938_RS16160. MetaNetX MNXR27720.
- 6-methyl-heptanoyl-ACP + H+ + Malonyl-[acyl-carrier protein] => 8-methyl-3-oxo-nonanoyl-ACP + acyl carrier protein + CO2 in the cytosol. 6-methyl-heptanoyl-ACPmalonyl-[acyl-carrier-protein] C-acyltransferase (decarboxylating) (EC 2.3.1.41), encoded by ECP03022938_RS17320 and ECP03022938_RS17340. MetaNetX MNXR47570.
- 8-methyl-3-oxo-nonanoyl-ACP + H+ + NADPH <=> 8-methyl-3-hydroxy-nonanoyl-ACP + NADP+ in the cytosol. 8-methyl-3-oxo-nonanoyl-ACPNADP+ oxidoreductase (EC 1.1.1.100), encoded by ECP03022938_RS01330 or ECP03022938_RS17330. MetaNetX MNXR27692.
- 8-methyl-trans-non-2-enoyl-ACP + H+ + NADH => 8-methyl-nonanoyl-ACP + NAD+ in the cytosol. 8-methyl-trans-non-2-enoyl-ACPNAD+ oxidoreductase (A-specific) (EC 1.3.1.9), encoded by ECP03022938_RS16160. MetaNetX MNXR27721.
- 8-methyl-nonanoyl-ACP + H+ + Malonyl-[acyl-carrier protein] => 10-methyl-3-oxo-undecanoyl-ACP + acyl carrier protein + CO2 in the cytosol. 8-methyl-nonanoyl-ACPmalonyl-[acyl-carrier-protein] C-acyltransferase (decarboxylating) (EC 2.3.1.41), encoded by ECP03022938_RS17340 and ECP03022938_RS17320. MetaNetX MNXR47571.
- 10-methyl-3-oxo-undecanoyl-ACP + H+ + NADPH <=> 10-methyl-3-hydroxy-undecanoyl-ACP + NADP+ in the cytosol. 10-methyl-3-oxo-undecanoyl-ACPNADP+ oxidoreductase (EC 1.1.1.100), encoded by ECP03022938_RS01330 or ECP03022938_RS17330. MetaNetX MNXR27696.
- 2-Methylprop-2-enoyl-CoA + H2O => (S)-3-Hydroxyisobutyryl-CoA in the cytosol. 3-hydroxyacyl-CoA dehydratase (3-hydroxyisobutyryl-CoA) (EC 4.2.1.17), encoded by ECP03022938_RS11055 or ECP03022938_RS03130. MetaNetX MNXR32870.
- (R)-3-hydroxybutanoyl-CoA(4-) <=> crotonoyl-CoA(4-) + H2O in the cytosol. 3-hydroxyacyl-CoA ((R)-3-hydroxybutanoyl-CoA) (EC 4.2.1.55), encoded by ECP03022938_RS01340. MetaNetX MNXR154.
- (S)-3-hydroxybutanoyl-CoA(4-) <=> crotonoyl-CoA(4-) + H2O in the cytosol. 3-hydroxyacyl-CoA dehydratase (3-hydroxybutanoyl-CoA) (EC 4.2.1.17), encoded by ECP03022938_RS11055 or ECP03022938_RS03130. MetaNetX MNXR1863.
- 2-methylcrotonoyl-CoA(4-) + H2O <=> (2S,3S)-3-hydroxy-2-methylbutanoyl-CoA(4-) in the cytosol. 2-Methylprop-2-enoyl-CoA (2-Methylbut-2-enoyl-CoA) (EC 4.2.1.17), encoded by ECP03022938_RS03130 or ECP03022938_RS11055. MetaNetX MNXR1873.
- (2S,3S)-3-hydroxy-2-methylbutanoyl-CoA(4-) + NAD+ <=> 2-methylacetoacetyl-CoA(4-) + H+ + NADH in the cytosol. 3-hydroxyacyl-CoA dehydrogenase (2-Methylacetoacetyl-CoA) (EC 1.1.1.35), encoded by (ECP03022938_RS11055 or ECP03022938_RS03130) and unknown gene. MetaNetX MNXR2909.
- ATP + CoA + tetradecanoate (n-C14:0) => AMP + Diphosphate + Tetradecanoyl-CoA (n-C14:0CoA) in the cytosol. Fatty-Acid- Coenzyme A Ligase (Tetradecanoate) (EC 6.2.1.3), encoded by ECP03022938_RS13690.
- ATP + CoA + Hexadecanoate (n-C16:0) => AMP + Palmitoyl-CoA (n-C16:0CoA) + Diphosphate in the cytosol. C160 Fatty Acid Activation (EC 6.2.1.3), encoded by ECP03022938_RS13690.
- ATP + CoA + Hexadecenoate (n-C16:1) <=> AMP + Hexadecenoyl-CoA (n-C16:1CoA) + Diphosphate in the cytosol. Fatty-Acid- Coenzyme A Ligase (Hexadecenoate), encoded by ECP03022938_RS13690. MetaNetX MNXR99156.
- ATP + CoA + octadecanoate (n-C18:0) => AMP + Diphosphate + Stearoyl-CoA (n-C18:0CoA) in the cytosol. C180 Fatty Acid Activation (EC 6.2.1.3), encoded by ECP03022938_RS13690.
- ATP + CoA + octadecenoate (n-C18:1) => AMP + Octadecenoyl-CoA (n-C18:1CoA) + Diphosphate in the cytosol. C181 Fatty Acid Activation (EC 6.2.1.3), encoded by ECP03022938_RS13690.
- ATP + CoA + Fatty acid (Anteiso-C15:0) <=> fa4coa,Anteiso-C15:0 CoA Anteisopentadecanoyl-CoA + AMP + Diphosphate in the cytosol. fatty-acid--CoA ligase (ANTEISO15) (EC 6.2.1.3), encoded by ECP03022938_RS13690. MetaNetX MNXR27602.
- ATP + CoA + Fatty acid (Anteiso-C17:0) <=> fa12coa,Anteiso-C17:0 CoA Anteisoheptadecanoyl-CoA + AMP + Diphosphate in the cytosol. fatty-acid--CoA ligase (ANTEISO17) (EC 6.2.1.3), encoded by ECP03022938_RS13690. MetaNetX MNXR27605.
- ATP + CoA + Fatty acid (Iso-C14:0) <=> AMP + fa1coa,Iso-C14:0 CoA Isotetradecanoyl-CoA + Diphosphate in the cytosol. fatty-acid--CoA ligase (ISO14) (EC 6.2.1.3), encoded by ECP03022938_RS13690. MetaNetX MNXR27601.
- ATP + CoA + Fatty acid (Iso-C15:0) <=> AMP + fa3coa,Iso-C15:0 CoA Isopentadecanoyl-CoA + Diphosphate in the cytosol. fatty-acid--CoA ligase (ISO15) (EC 6.2.1.3), encoded by ECP03022938_RS13690. MetaNetX MNXR27603.
- ATP + CoA + Fatty acid (iso-C16:0) <=> AMP + fa6coa,Iso-C16:0 CoA Isohexadecanoyl-CoA + Diphosphate in the cytosol. fatty-acid--CoA ligase (ISO16) (EC 6.2.1.3), encoded by ECP03022938_RS13690. MetaNetX MNXR27604.
- ATP + CoA + Fatty acid (Iso-C17:0) <=> AMP + fa11coa, Iso-C17:0 CoA Isoheptadecanoyl-CoA + Diphosphate in the cytosol. fatty-acid--CoA ligase (ISO17) (EC 6.2.1.3), encoded by ECP03022938_RS13690. MetaNetX MNXR27606.
- Acetoacetyl-CoA + H+ + NADH <=> (S)-3-hydroxybutanoyl-CoA(4-) + NAD+ in the cytosol. 3-hydroxyacyl-CoA dehydrogenase (acetoacetyl-CoA) (EC 1.1.1.35), encoded by (ECP03022938_RS03130 or ECP03022938_RS11055) and unknown gene. MetaNetX MNXR2899.
- 3-Oxohexanoyl-CoA + H+ + NADH <=> (S)-3-Hydroxyhexanoyl-CoA + NAD+ in the cytosol. 3-hydroxyacyl-CoA dehydrogenase (3-oxohexanoyl-CoA) (EC 1.1.1.35), encoded by unknown gene and (ECP03022938_RS03130 or ECP03022938_RS11055). MetaNetX MNXR2901.
- 3-Oxooctanoyl-CoA + H+ + NADH <=> (S)-3-Hydroxyoctanoyl-CoA + NAD+ in the cytosol. 3-hydroxyacyl-CoA dehydrogenase (3-oxooctanoyl-CoA) (EC 1.1.1.35), encoded by unknown gene and (ECP03022938_RS11055 or ECP03022938_RS03130). MetaNetX MNXR2902.
- (S)-3-Hydroxyoctanoyl-CoA <=> H2O + trans-Oct-2-enoyl-CoA in the cytosol. 3-hydroxyacyl-CoA dehydratase (3-hydroxyoctanoyl-CoA) (EC 4.2.1.17), encoded by ECP03022938_RS11055 or ECP03022938_RS03130. MetaNetX MNXR1867.
- 3-Oxodecanoyl-CoA + H+ + NADH <=> (S)-3-Hydroxydecanoyl-CoA + NAD+ in the cytosol. 3-hydroxyacyl-CoA dehydrogenase (3-oxodecanoyl-CoA) (EC 1.1.1.35), encoded by unknown gene and (ECP03022938_RS11055 or ECP03022938_RS03130). MetaNetX MNXR2903.
- (S)-3-Hydroxydecanoyl-CoA <=> trans-Dec-2-enoyl-CoA + H2O in the cytosol. 3-hydroxyacyl-CoA dehydratase (3-hydroxydecanoyl-CoA) (EC 4.2.1.17), encoded by ECP03022938_RS11055 or ECP03022938_RS03130. MetaNetX MNXR1868.
- 3-Oxododecanoyl-CoA + H+ + NADH <=> (S)-3-Hydroxydodecanoyl-CoA + NAD+ in the cytosol. 3-hydroxyacyl-CoA dehydrogenase (3-oxododecanoyl-CoA) (EC 1.1.1.35), encoded by (ECP03022938_RS11055 or ECP03022938_RS03130) and unknown gene. MetaNetX MNXR2904.
- (S)-3-Hydroxydodecanoyl-CoA <=> trans-Dodec-2-enoyl-CoA + H2O in the cytosol. 3-hydroxyacyl-CoA dehydratase (3-hydroxydodecanoyl-CoA) (EC 4.2.1.17), encoded by ECP03022938_RS11055 or ECP03022938_RS03130. MetaNetX MNXR1869.
- 3-Oxotetradecanoyl-CoA + H+ + NADH <=> (S)-3-Hydroxytetradecanoyl-CoA + NAD+ in the cytosol. 3-hydroxyacyl-CoA dehydrogenase (3-oxotetradecanoyl-CoA) (EC 1.1.1.35), encoded by unknown gene and (ECP03022938_RS03130 or ECP03022938_RS11055). MetaNetX MNXR2905.
- (S)-3-Hydroxytetradecanoyl-CoA <=> H2O + trans-Tetradec-2-enoyl-CoA in the cytosol. 3-hydroxyacyl-CoA dehydratase (3-hydroxytetradecanoyl-CoA) (EC 4.2.1.17), encoded by ECP03022938_RS03130 or ECP03022938_RS11055. MetaNetX MNXR1870.
- 3-oxopalmitoyl-CoA(4-) + H+ + NADH <=> (S)-3-Hydroxyhexadecanoyl-CoA + NAD+ in the cytosol. 3-hydroxyacyl-CoA dehydrogenase (3-oxohexadecanoyl-CoA) (EC 1.1.1.35), encoded by unknown gene and (ECP03022938_RS03130 or ECP03022938_RS11055). MetaNetX MNXR2906.
- (S)-3-Hydroxyhexadecanoyl-CoA <=> H2O + trans-Hexadec-2-enoyl-CoA in the cytosol. 3-hydroxyacyl-CoA dehydratase (3-hydroxyhexadecanoyl-CoA) (EC 4.2.1.17), encoded by ECP03022938_RS11055 or ECP03022938_RS03130. MetaNetX MNXR1871.
- (3S)-3-Hydroxyadipyl-CoA + NAD+ => H+ + NADH + 3-Oxoadipyl-CoA in the cytosol. 3-hydroxyadipyl-CoA dehydrogenase (NADH) (EC 1.1.1.35), encoded by (ECP03022938_RS11055 or ECP03022938_RS03130) and unknown gene. MetaNetX MNXR60328.
- Acetyl-ACP + H+ + Malonyl-[acyl-carrier protein] => acyl carrier protein + Acetoacetyl-ACP + CO2 in the cytosol. beta-ketoacyl-ACP synthase (EC 2.3.1.41), encoded by (ECP03022938_RS17340 and ECP03022938_RS17320) or ECP03022938_RS11140. MetaNetX MNXR83172.
- Acetoacetyl-ACP + H+ + NADPH <=> (3R)-3-Hydroxyacyl-[acyl-carrier protein] + NADP+ in the cytosol. 3-oxoacyl-[acyl-carrier-protein] reductase (n-C4:0) (EC 1.1.1.100), encoded by ECP03022938_RS01330 or ECP03022938_RS17330. MetaNetX MNXR74285.
- (3R)-3-Hydroxyacyl-[acyl-carrier protein] => But-2-enoyl-[acyl-carrier protein] + H2O in the cytosol. 3-hydroxyacyl-[acyl-carrier-protein] dehydratase (n-C4:0) (EC 4.2.1.59), no gene assigned. MetaNetX MNXR71008.
- But-2-enoyl-[acyl-carrier protein] + H+ + NADH => Butyryl-ACP (n-C4:0ACP) + NAD+ in the cytosol. enoyl-[acyl-carrier-protein] reductase (NADH) (n-C4:0) (EC 1.3.1.9), encoded by ECP03022938_RS16160.
- Butyryl-ACP (n-C4:0ACP) + H+ + Malonyl-[acyl-carrier protein] => 3-Oxohexanoyl-[acyl-carrier protein] + acyl carrier protein + CO2 in the cytosol. 3-oxoacyl-[acyl-carrier-protein] synthase (n-C6:0) (EC 2.3.1.41), encoded by (ECP03022938_RS17340 and ECP03022938_RS17320) or ECP03022938_RS11140. MetaNetX MNXR81385.
- 3-Oxohexanoyl-[acyl-carrier protein] + H+ + NADPH <=> (R)-3-Hydroxyhexanoyl-[acyl-carrier protein] + NADP+ in the cytosol. 3-oxoacyl-[acyl-carrier-protein] reductase (n-C6:0) (EC 1.1.1.100), encoded by ECP03022938_RS01330 or ECP03022938_RS17330. MetaNetX MNXR68190.
- (R)-3-Hydroxyhexanoyl-[acyl-carrier protein] => H2O + trans-Hex-2-enoyl-[acyl-carrier protein] in the cytosol. 3-hydroxyacyl-[acyl-carrier-protein] dehydratase (n-C6:0) (EC 4.2.1.59), no gene assigned. MetaNetX MNXR68177.
- H+ + NADH + trans-Hex-2-enoyl-[acyl-carrier protein] => Hexanoyl-ACP (n-C6:0ACP) + NAD+ in the cytosol. enoyl-[acyl-carrier-protein] reductase (NADH) (n-C6:0) (EC 1.3.1.9), encoded by ECP03022938_RS16160. MetaNetX MNXR68780.
- H+ + Hexanoyl-ACP (n-C6:0ACP) + Malonyl-[acyl-carrier protein] => 3-Oxooctanoyl-[acyl-carrier protein] + acyl carrier protein + CO2 in the cytosol. 3-oxoacyl-[acyl-carrier-protein] synthase (n-C8:0) (EC 2.3.1.41), encoded by (ECP03022938_RS17320 and ECP03022938_RS17340) or ECP03022938_RS11140. MetaNetX MNXR81386.
- 3-Oxooctanoyl-[acyl-carrier protein] + H+ + NADPH <=> (R)-3-Hydroxyoctanoyl-[acyl-carrier protein] + NADP+ in the cytosol. 3-oxoacyl-[acyl-carrier-protein] reductase (n-C8:0) (EC 1.1.1.100), encoded by ECP03022938_RS17330 or ECP03022938_RS01330. MetaNetX MNXR68191.
- (R)-3-Hydroxyoctanoyl-[acyl-carrier protein] => H2O + trans-Oct-2-enoyl-[acyl-carrier protein] in the cytosol. 3-hydroxyacyl-[acyl-carrier-protein] dehydratase (n-C8:0) (EC 4.2.1.59), no gene assigned. MetaNetX MNXR68178.
- H+ + NADH + trans-Oct-2-enoyl-[acyl-carrier protein] => NAD+ + Octanoyl-ACP (n-C8:0ACP) in the cytosol. enoyl-[acyl-carrier-protein] reductase (NADH) (n-C8:0) (EC 1.3.1.9), encoded by ECP03022938_RS16160. MetaNetX MNXR68782.
- H+ + Malonyl-[acyl-carrier protein] + Octanoyl-ACP (n-C8:0ACP) => 3-Oxodecanoyl-[acyl-carrier protein] + acyl carrier protein + CO2 in the cytosol. 3-oxoacyl-[acyl-carrier-protein] synthase (n-C10:0) (EC 2.3.1.41), encoded by (ECP03022938_RS17340 and ECP03022938_RS17320) or ECP03022938_RS11140. MetaNetX MNXR81380.
- 3-Oxodecanoyl-[acyl-carrier protein] + H+ + NADPH <=> (R)-3-Hydroxydecanoyl-[acyl-carrier protein] + NADP+ in the cytosol. 3-oxoacyl-[acyl-carrier-protein] reductase (n-C10:0) (EC 1.1.1.100), encoded by ECP03022938_RS17330 or ECP03022938_RS01330. MetaNetX MNXR68183.
- (R)-3-Hydroxydecanoyl-[acyl-carrier protein] => H2O + trans-Dec-2-enoyl-[acyl-carrier protein] in the cytosol. 3-hydroxyacyl-[acyl-carrier-protein] dehydratase (n-C10:0) (EC 4.2.1.59), no gene assigned. MetaNetX MNXR68167.
- H+ + NADH + trans-Dec-2-enoyl-[acyl-carrier protein] => Decanoyl-ACP (n-C10:0ACP) + NAD+ in the cytosol. enoyl-[acyl-carrier-protein] reductase (NADH) (n-C10:0) (EC 1.3.1.9), encoded by ECP03022938_RS16160. MetaNetX MNXR68768.
- Decanoyl-ACP (n-C10:0ACP) + H+ + Malonyl-[acyl-carrier protein] => 3-Oxododecanoyl-[acyl-carrier protein] + acyl carrier protein + CO2 in the cytosol. 3-oxoacyl-[acyl-carrier-protein] synthase (n-C12:0) (EC 2.3.1.41), encoded by (ECP03022938_RS17320 and ECP03022938_RS17340) or ECP03022938_RS11140. MetaNetX MNXR81381.
- 3-Oxododecanoyl-[acyl-carrier protein] + H+ + NADPH <=> (R)-3-Hydroxydodecanoyl-[acyl-carrier protein] + NADP+ in the cytosol. 3-oxoacyl-[acyl-carrier-protein] reductase (n-C12:0) (EC 1.1.1.100), encoded by ECP03022938_RS17330 or ECP03022938_RS01330. MetaNetX MNXR68184.
- (R)-3-Hydroxydodecanoyl-[acyl-carrier protein] => H2O + trans-Dodec-2-enoyl-[acyl-carrier protein] in the cytosol. 3-hydroxyacyl-[acyl-carrier-protein] dehydratase (n-C12:0) (EC 4.2.1.59), no gene assigned. MetaNetX MNXR68168.
- H+ + NADH + trans-Dodec-2-enoyl-[acyl-carrier protein] => Dodecanoyl-ACP (n-C12:0ACP) + NAD+ in the cytosol. enoyl-[acyl-carrier-protein] reductase (NADH) (n-C12:0) (EC 1.3.1.9), encoded by ECP03022938_RS16160. MetaNetX MNXR68770.
- Dodecanoyl-ACP (n-C12:0ACP) + H+ + Malonyl-[acyl-carrier protein] => 3-Oxotetradecanoyl-[acyl-carrier protein] + acyl carrier protein + CO2 in the cytosol. 3-oxoacyl-[acyl-carrier-protein] synthase (n-C14:0) (EC 2.3.1.41), encoded by (ECP03022938_RS17320 and ECP03022938_RS17340) or ECP03022938_RS11140. MetaNetX MNXR81382.
- 3-Oxotetradecanoyl-[acyl-carrier protein] + H+ + NADPH <=> (R)-3-Hydroxytetradecanoyl-[acyl-carrier protein] + NADP+ in the cytosol. 3-oxoacyl-[acyl-carrier-protein] reductase (n-C14:0) (EC 1.1.1.100), encoded by ECP03022938_RS01330 or ECP03022938_RS17330. MetaNetX MNXR68185.
- (R)-3-Hydroxytetradecanoyl-[acyl-carrier protein] => H2O + trans-Tetradec-2-enoyl-[acyl-carrier protein] in the cytosol. 3-hydroxyacyl-[acyl-carrier-protein] dehydratase (n-C14:0) (EC 4.2.1.59), no gene assigned. MetaNetX MNXR68170.
- H+ + NADH + trans-Tetradec-2-enoyl-[acyl-carrier protein] => Myristoyl-ACP (n-C14:0ACP) + NAD+ in the cytosol. enoyl-[acyl-carrier-protein] reductase (NADH) (n-C14:0) (EC 1.3.1.9), encoded by ECP03022938_RS16160. MetaNetX MNXR68773.
- H+ + Malonyl-[acyl-carrier protein] + Myristoyl-ACP (n-C14:0ACP) => 3-Oxohexadecanoyl-[acyl-carrier protein] + acyl carrier protein + CO2 in the cytosol. 3-oxoacyl-[acyl-carrier-protein] synthase (n-C16:0) (EC 2.3.1.41), encoded by (ECP03022938_RS17340 and ECP03022938_RS17320) or ECP03022938_RS11140. MetaNetX MNXR81383.
- 3-Oxohexadecanoyl-[acyl-carrier protein] + H+ + NADPH <=> R-3-hydroxypalmitoyl-[acyl-carrier protein] + NADP+ in the cytosol. 3-oxoacyl-[acyl-carrier-protein] reductase (n-C16:0) (EC 1.1.1.100), encoded by ECP03022938_RS17330 or ECP03022938_RS01330. MetaNetX MNXR68186.
- R-3-hydroxypalmitoyl-[acyl-carrier protein] => H2O + trans-Hexadec-2-enoyl-[acyl-carrier protein] in the cytosol. 3-hydroxyacyl-[acyl-carrier-protein] dehydratase (n-C16:0) (EC 4.2.1.59), no gene assigned. MetaNetX MNXR68172.
- H+ + NADH + trans-Hexadec-2-enoyl-[acyl-carrier protein] => NAD+ + Palmitoyl-ACP (n-C16:0ACP) in the cytosol. enoyl-[acyl-carrier-protein] reductase (NADH) (n-C16:0) (EC 1.3.1.9), encoded by ECP03022938_RS16160. MetaNetX MNXR74372.
- H+ + Malonyl-[acyl-carrier protein] + Palmitoyl-ACP (n-C16:0ACP) => 3-Oxooctadecanoyl-[acyl-carrier protein] + acyl carrier protein + CO2 in the cytosol. 3-oxoacyl-[acyl-carrier-protein] synthase (n-C18:0) (EC 2.3.1.41), encoded by ECP03022938_RS17320 and ECP03022938_RS17340. MetaNetX MNXR79893.
- 3-Oxooctadecanoyl-[acyl-carrier protein] + H+ + NADPH <=> (R)-3-Hydroxyoctadecanoyl-[acyl-carrier protein] + NADP+ in the cytosol. 3-oxoacyl-[acyl-carrier-protein] reductase (n-C18:0) (EC 1.1.1.100), encoded by ECP03022938_RS01330 or ECP03022938_RS17330. MetaNetX MNXR27735.
- (R)-3-Hydroxyoctadecanoyl-[acyl-carrier protein] => H2O + trans-octadec-2-enoyl-[acyl-carrier protein] in the cytosol. 3-hydroxyacyl-[acyl-carrier-protein] dehydratase (n-C18:0) (EC 4.2.1.59), no gene assigned. MetaNetX MNXR27736.
- H+ + NADH + trans-octadec-2-enoyl-[acyl-carrier protein] => NAD+ + Octadecanoyl-ACP (n-C18:0ACP) in the cytosol. enoyl-[acyl-carrier-protein] reductase (NADH) (n-C18:0) (EC 1.3.1.9), encoded by ECP03022938_RS16160. MetaNetX MNXR27738.